Aminopropylcadaverine Biosynthesis (SMP0471234)

Organism: Fusobacterium nucleatum subsp. animalis D11
Category: Metabolite Pathway / Metabolic
Propagated by homology from SMP0002053

Description:
Aminopropylcadaverine, a polyamine, is the final product of aminopropylcadaverine biosynthesis pathway. Polyamines are involved in protein synthesis, DNA and RNA related processes, as well as the facilitation of cell stress resistance and membrane integrity; therefore polyamines are essential for cell growth. In this pathway, L-lysine is produced by lysine biosynthesis, then lysine decarboxylase will convert L-lysine into cadaverine. In the final step, spermidine synthase will catalyze cadaverine and decarboxy-SAM to aminopropylcadaverine as well as 5'-Methylthioadenosine.